etl2_transposed_filled_constrained (YahyaFarooqi/AntiGEM): Alanine and Aspartate Metabolism
Organism: Bacillus subtilis subsp. subtilis str. 168
4 reactions and 6 genes.
The model file names no subsystems; reactions are grouped by the subsystem or pathway that their identifiers have in BiGG, VMH, KEGG or MetaCyc, so a group may be only a fragment of its pathway.

- L-Alanine <-> D-Alanine in the cytosol. Alanine racemase (EC 5.1.1.1), encoded by alrA [BSU04640]. Rhea 20252, 20251; KEGG R00401; MetaNetX MNXR95693.
- 2-Oxoglutarate + L-Alanine <-> L-Glutamate + Pyruvate in the cytosol. L-alanine transaminase (EC 2.6.1.2), encoded by yugH [BSU31400]. Rhea 19453, 19455; KEGG R00258; MetaNetX MNXR95698.
- 2-Oxoglutarate + L-Aspartate <-> L-Glutamate + Oxaloacetate in the cytosol. Aspartate transaminase (EC 2.6.1.1), encoded by aspB [BSU22370]. Rhea 21824, 21827; KEGG R00355; MetaNetX MNXR96079.
- L-Aspartate + ATP + L-Glutamine + H2O -> AMP + L-Asparagine + L-Glutamate + H+ + Diphosphate in the cytosol. Asparagine synthase (glutamine-hydrolysing) (EC 6.3.5.4), encoded by asnB [BSU30540] or asnO [BSU10790] or asnH [BSU39920]. Rhea 12231, 12229; KEGG R00578; MetaNetX MNXR96059.